One subsystem of AGORA2 Escherichia coli KTE114, a genome-scale metabolic model of Escherichia coli KTE114, version 2.01: 1076 reactions (part 2 of 6).

reaction | equation | compartment | EC | gene rule | PMID
L-alanyl-L-glutamine transport via ABC system, periplasmatic | L-alanyl-L-glutamine [periplasm] + ATP [cytosol] + H2O [cytosol] → ADP [cytosol] + L-alanyl-L-glutamine [cytosol] + H+ [cytosol] + phosphate [cytosol] | several | - | - | -
L-alanyl-L-glutamate diffusion extracellular to periplasm | L-alanyl-L-glutamate [extracellular space] ⇌ L-alanyl-L-glutamate [periplasm] | several | - | - | -
L-alanyl-L-glutamate transport via ABC system, periplasmatic | L-alanyl-L-glutamate [periplasm] + ATP [cytosol] + H2O [cytosol] → ADP [cytosol] + L-alanyl-L-glutamate [cytosol] + H+ [cytosol] + phosphate [cytosol] | several | - | - | -
L-alanylglycine diffusion extracellular to periplasm | L-alanylglycine [extracellular space] ⇌ L-alanylglycine [periplasm] | several | - | - | -
L-alanylglycine transport via ABC system, periplasmatic | L-alanylglycine [periplasm] + ATP [cytosol] + H2O [cytosol] → ADP [cytosol] + L-alanylglycine [cytosol] + H+ [cytosol] + phosphate [cytosol] | several | - | - | -
L-alanyl-L-histidine diffusion extracellular to periplasm | L-alanyl-L-histidine [extracellular space] ⇌ L-alanyl-L-histidine [periplasm] | several | - | - | -
L-alanyl-L-histidine transport via ABC system, periplasmatic | L-alanyl-L-histidine [periplasm] + ATP [cytosol] + H2O [cytosol] → ADP [cytosol] + L-alanyl-L-histidine [cytosol] + H+ [cytosol] + phosphate [cytosol] | several | - | - | -
L-alanyl-L-leucine diffusion extracellular to periplasm | L-alanyl-L-leucine [extracellular space] ⇌ L-alanyl-L-leucine [periplasm] | several | - | - | -
L-alanyl-L-leucine transport via ABC system, periplasmatic | L-alanyl-L-leucine [periplasm] + ATP [cytosol] + H2O [cytosol] → ADP [cytosol] + L-alanyl-L-leucine [cytosol] + H+ [cytosol] + phosphate [cytosol] | several | - | - | -
L-alanyl-L-threonine diffusion extracellular to periplasm | L-alanyl-L-threonine [extracellular space] ⇌ L-alanyl-L-threonine [periplasm] | several | - | - | -
L-alanyl-L-threonine transport via ABC system, periplasmatic | L-alanyl-L-threonine [periplasm] + ATP [cytosol] + H2O [cytosol] → ADP [cytosol] + L-alanyl-L-threonine [cytosol] + H+ [cytosol] + phosphate [cytosol] | several | - | - | -
D-alanine diffusion extracellular to periplasm | D-alanine [extracellular space] ⇌ D-alanine [periplasm] | several | - | - | -
D-Alanine Transport via Proton Symport, periplasmatic | D-alanine [periplasm] + H+ [periplasm] ⇌ D-alanine [cytosol] + H+ [cytosol] | several | - | - | -
L-alanine diffusion extracellular to periplasm | L-alanine [extracellular space] ⇌ L-alanine [periplasm] | several | - | - | -
Transport of Alanine via Pat4, periplasmatic | L-alanine [periplasm] ⇌ L-alanine [cytosol] | several | - | - | -
L-alanine transport in via proton symport, periplasmatic | L-alanine [periplasm] + H+ [periplasm] → L-alanine [cytosol] + H+ [cytosol] | several | - | - | -
Allantoin diffusion extracellular to periplasm | Allantoin [extracellular space] ⇌ Allantoin [periplasm] | several | - | - | -
Allatoin transport in via proton symport, periplasmatic | Allantoin [periplasm] + H+ [periplasm] ⇌ Allantoin [cytosol] + H+ [cytosol] | several | - | - | -
4-Hydroxyalprazolam Glucuronide diffusion extracellular to periplasm | 4-Hydroxyalprazolam Glucuronide [extracellular space] ⇌ 4-Hydroxyalprazolam Glucuronide [periplasm] | several | - | - | -
Glucuronate transport in via proton symport 4-Hydroxyalprazolam Glucuronide, periplasmatic | 4-Hydroxyalprazolam Glucuronide [periplasm] + H+ [periplasm] → 4-Hydroxyalprazolam Glucuronide [cytosol] + H+ [cytosol] | several | - | - | -
beta-glucuronidase reaction product export 4-Hydroxyalprazolam, periplasmatic | 4-Hydroxyalprazolam [cytosol] → 4-Hydroxyalprazolam [periplasm] | several | - | - | -
4-Hydroxyalprazolam diffusion extracellular to periplasm | 4-Hydroxyalprazolam [extracellular space] ⇌ 4-Hydroxyalprazolam [periplasm] | several | - | - | -
Alpha-Hydroxyalprazolam Glucuronide diffusion extracellular to periplasm | Alpha-Hydroxyalprazolam Glucuronide [extracellular space] ⇌ Alpha-Hydroxyalprazolam Glucuronide [periplasm] | several | - | - | -
Glucuronate transport in via proton symport Alpha-Hydroxyalprazolam Glucuronide, periplasmatic | Alpha-Hydroxyalprazolam Glucuronide [periplasm] + H+ [periplasm] → Alpha-Hydroxyalprazolam Glucuronide [cytosol] + H+ [cytosol] | several | - | - | -
beta-glucuronidase reaction product export Alpha-Hydroxyalprazolam, periplasmatic | Alpha-Hydroxyalprazolam [cytosol] → Alpha-Hydroxyalprazolam [periplasm] | several | - | - | -
Alpha-Hydroxyalprazolam diffusion extracellular to periplasm | Alpha-Hydroxyalprazolam [extracellular space] ⇌ Alpha-Hydroxyalprazolam [periplasm] | several | - | - | -
Desmethylalfentanil Glucuronide (AM14 Glucuronide) diffusion extracellular to periplasm | Desmethylalfentanil Glucuronide (AM14 Glucuronide) [extracellular space] ⇌ Desmethylalfentanil Glucuronide (AM14 Glucuronide) [periplasm] | several | - | - | -
Glucuronate transport in via proton symport Desmethylalfentanil Glucuronide (AM14 Glucuronide), periplasmatic | Desmethylalfentanil Glucuronide (AM14 Glucuronide) [periplasm] + H+ [periplasm] → Desmethylalfentanil Glucuronide (AM14 Glucuronide) [cytosol] + H+ [cytosol] | several | - | - | -
beta-glucuronidase reaction product export Desmethylalfentanil (AM14), periplasmatic | Desmethylalfentanil (AM14) [cytosol] → Desmethylalfentanil (AM14) [periplasm] | several | - | - | -
Desmethylalfentanil (AM14) diffusion extracellular to periplasm | Desmethylalfentanil (AM14) [extracellular space] ⇌ Desmethylalfentanil (AM14) [periplasm] | several | - | - | -
beta-glucuronidase reaction product export AM1c (cyclosporine), periplasmatic | AM1c (cyclosporine) [cytosol] → AM1c (cyclosporine) [periplasm] | several | - | - | -
AM1c (cyclosporine) diffusion extracellular to periplasm | AM1c (cyclosporine) [extracellular space] ⇌ AM1c (cyclosporine) [periplasm] | several | - | - | -
AM1c-glucuronide (cyclosporine) diffusion extracellular to periplasm | AM1c-glucuronide (cyclosporine) [extracellular space] ⇌ AM1c-glucuronide (cyclosporine) [periplasm] | several | - | - | -
Glucuronate transport in via proton symport AM1c-glucuronide (cyclosporine), periplasmatic | AM1c-glucuronide (cyclosporine) [periplasm] + H+ [periplasm] → AM1c-glucuronide (cyclosporine) [cytosol] + H+ [cytosol] | several | - | - | -
N-(4-Hydroxyphenyl)Propanamide Glucuronide (AM5 Glucuronide) diffusion extracellular to periplasm | N-(4-Hydroxyphenyl)Propanamide Glucuronide (AM5 Glucuronide) [extracellular space] ⇌ N-(4-Hydroxyphenyl)Propanamide Glucuronide (AM5 Glucuronide) [periplasm] | several | - | - | -
Glucuronate transport in via proton symport N-(4-Hydroxyphenyl)Propanamide Glucuronide (AM5 Glucuronide), periplasmatic | N-(4-Hydroxyphenyl)Propanamide Glucuronide (AM5 Glucuronide) [periplasm] + H+ [periplasm] → N-(4-Hydroxyphenyl)Propanamide Glucuronide (AM5 Glucuronide) [cytosol] + H+ [cytosol] | several | - | - | -
beta-glucuronidase reaction product export N-(4-Hydroxyphenyl)Propanamide (AM5), periplasmatic | N-(4-Hydroxyphenyl)Propanamide (AM5) [cytosol] → N-(4-Hydroxyphenyl)Propanamide (AM5) [periplasm] | several | - | - | -
N-(4-Hydroxyphenyl)Propanamide (AM5) diffusion extracellular to periplasm | N-(4-Hydroxyphenyl)Propanamide (AM5) [extracellular space] ⇌ N-(4-Hydroxyphenyl)Propanamide (AM5) [periplasm] | several | - | - | -
Desmethylnoralfentanil Glucuronide (AM6 Glucuronide) diffusion extracellular to periplasm | Desmethylnoralfentanil Glucuronide (AM6 Glucuronide) [extracellular space] ⇌ Desmethylnoralfentanil Glucuronide (AM6 Glucuronide) [periplasm] | several | - | - | -
Glucuronate transport in via proton symport Desmethylnoralfentanil Glucuronide (AM6 Glucuronide), periplasmatic | Desmethylnoralfentanil Glucuronide (AM6 Glucuronide) [periplasm] + H+ [periplasm] → Desmethylnoralfentanil Glucuronide (AM6 Glucuronide) [cytosol] + H+ [cytosol] | several | - | - | -
beta-glucuronidase reaction product export Desmethylnoralfentanil (AM6), periplasmatic | Desmethylnoralfentanil (AM6) [cytosol] → Desmethylnoralfentanil (AM6) [periplasm] | several | - | - | -
Desmethylnoralfentanil (AM6) diffusion extracellular to periplasm | Desmethylnoralfentanil (AM6) [extracellular space] ⇌ Desmethylnoralfentanil (AM6) [periplasm] | several | - | - | -
Carboxylamiodarone Glucuronide (M19) diffusion extracellular to periplasm | Carboxylamiodarone Glucuronide (M19) [extracellular space] ⇌ Carboxylamiodarone Glucuronide (M19) [periplasm] | several | - | - | -
Glucuronate transport in via proton symport Carboxylamiodarone Glucuronide (M19), periplasmatic | Carboxylamiodarone Glucuronide (M19) [periplasm] + H+ [periplasm] → Carboxylamiodarone Glucuronide (M19) [cytosol] + H+ [cytosol] | several | - | - | -
beta-glucuronidase reaction product export Carboxylamiodarone (M12), periplasmatic | Carboxylamiodarone (M12) [cytosol] → Carboxylamiodarone (M12) [periplasm] | several | - | - | -
Carboxylamiodarone (M12) diffusion extracellular to periplasm | Carboxylamiodarone (M12) [extracellular space] ⇌ Carboxylamiodarone (M12) [periplasm] | several | - | - | -
Amiodarone Glucuronide (M16) diffusion extracellular to periplasm | Amiodarone Glucuronide (M16) [extracellular space] ⇌ Amiodarone Glucuronide (M16) [periplasm] | several | - | - | -
Glucuronate transport in via proton symport Amiodarone Glucuronide (M16), periplasmatic | Amiodarone Glucuronide (M16) [periplasm] + H+ [periplasm] → Amiodarone Glucuronide (M16) [cytosol] + H+ [cytosol] | several | - | - | -
beta-glucuronidase reaction product export Amiodarone, periplasmatic | Amiodarone [cytosol] → Amiodarone [periplasm] | several | - | - | -
Amiodarone diffusion extracellular to periplasm | Amiodarone [extracellular space] ⇌ Amiodarone [periplasm] | several | - | - | -
Amantadine M6 Glucuronide diffusion extracellular to periplasm | Amantadine M6 Glucuronide [extracellular space] ⇌ Amantadine M6 Glucuronide [periplasm] | several | - | - | -
Glucuronate transport in via proton symport Amantadine M6 Glucuronide, periplasmatic | Amantadine M6 Glucuronide [periplasm] + H+ [periplasm] → Amantadine M6 Glucuronide [cytosol] + H+ [cytosol] | several | - | - | -
beta-glucuronidase reaction product export Oxidation Product Of M3 M6, periplasmatic | Oxidation Product Of M3 M6 [cytosol] → Oxidation Product Of M3 M6 [periplasm] | several | - | - | -
Oxidation Product Of M3 M6 diffusion extracellular to periplasm | Oxidation Product Of M3 M6 [extracellular space] ⇌ Oxidation Product Of M3 M6 [periplasm] | several | - | - | -
4-Aminobenzoylglycine Glucuronide diffusion extracellular to periplasm | 4-Aminobenzoylglycine Glucuronide [extracellular space] ⇌ 4-Aminobenzoylglycine Glucuronide [periplasm] | several | - | - | -
Glucuronate transport in via proton symport 4-Aminobenzoylglycine Glucuronide, periplasmatic | 4-Aminobenzoylglycine Glucuronide [periplasm] + H+ [periplasm] → 4-Aminobenzoylglycine Glucuronide [cytosol] + H+ [cytosol] | several | - | - | -
beta-glucuronidase reaction product export 4-Aminobenzoylglycine, periplasmatic | 4-Aminobenzoylglycine [cytosol] → 4-Aminobenzoylglycine [periplasm] | several | - | - | -
4-Aminobenzoylglycine diffusion extracellular to periplasm | 4-Aminobenzoylglycine [extracellular space] ⇌ 4-Aminobenzoylglycine [periplasm] | several | - | - | -
7-Amino Nitrozepam diffusion extracellular to periplasm | 7-Amino Nitrozepam [extracellular space] ⇌ 7-Amino Nitrozepam [periplasm] | several | - | - | -
L-arabinose diffusion extracellular to periplasm | L-arabinose [extracellular space] ⇌ L-arabinose [periplasm] | several | - | - | -
L-arabinose transport via ABC system, periplasmatic | L-arabinose [periplasm] + ATP [cytosol] + H2O [cytosol] → ADP [cytosol] + L-arabinose [cytosol] + H+ [cytosol] + phosphate [cytosol] | several | 3.6.3.17 | - | -
Arbutin diffusion extracellular to periplasm | Arbutin [extracellular space] ⇌ Arbutin [periplasm] | several | - | - | -
arbutin transport via PEP:Pyr PTS, periplasmatic | Arbutin [periplasm] + Phosphoenolpyruvate [cytosol] → Arbutin 6-phosphate [cytosol] + Pyruvate [cytosol] | several | - | - | -
L-arginine diffusion extracellular to periplasm | L-arginine [extracellular space] ⇌ L-arginine [periplasm] | several | - | - | -
Y+Lat2 Utilized Transport, periplasmatic | L-arginine [periplasm] + Ornithine [cytosol] ⇌ L-arginine [cytosol] + Ornithine [periplasm] | several | - | - | -
ornithine transport via ABC system, periplasmatic | ATP [cytosol] + H2O [cytosol] + Ornithine [periplasm] → ADP [cytosol] + H+ [cytosol] + Ornithine [cytosol] + phosphate [cytosol] | several | 3.6.3.21 | - | -
putrescine/ornithine antiporter, periplasmatic | Ornithine [cytosol] + Putrescine [periplasm] ⇌ Ornithine [periplasm] + Putrescine [cytosol] | several | - | - | -
Ornithine diffusion extracellular to periplasm | Ornithine [extracellular space] ⇌ Ornithine [periplasm] | several | - | - | -
arsenite diffusion extracellular to periplasm | arsenite [extracellular space] ⇌ arsenite [periplasm] | several | - | - | -
arsenite transport via diffusion, periplasmatic | arsenite [periplasm] ⇌ arsenite [cytosol] | several | - | - | -
arsenate diffusion extracellular to periplasm | arsenate [extracellular space] ⇌ arsenate [periplasm] | several | - | - | -
Arsenate transport via permease, periplasmatic | arsenate [periplasm] ⇌ arsenate [cytosol] | several | - | - | -
L-aspartate diffusion extracellular to periplasm | L-aspartate [extracellular space] ⇌ L-aspartate [periplasm] | several | - | - | -
L-aspartate transport via ABC system, periplasmatic | L-aspartate [periplasm] + ATP [cytosol] + H2O [cytosol] → ADP [cytosol] + L-aspartate [cytosol] + H+ [cytosol] + phosphate [cytosol] | several | 3.6.3.21 | - | -
Aspartate transport via proton symport (2 H) irreversible, periplasmatic | L-aspartate [periplasm] + 2 H+ [periplasm] → L-aspartate [cytosol] + 2 H+ [cytosol] | several | - | - | -
L-asparate transport via proton symport (3 H), periplasmatic | L-aspartate [periplasm] + 3 H+ [periplasm] → L-aspartate [cytosol] + 3 H+ [cytosol] | several | - | - | -
L-aspartate transport in via proton symport, periplasmatic | L-aspartate [periplasm] + H+ [periplasm] → L-aspartate [cytosol] + H+ [cytosol] | several | - | - | -
beta-glucuronidase reaction product export atorvastatin-acid, periplasmatic | atorvastatin-acid [cytosol] → atorvastatin-acid [periplasm] | several | - | - | -
atorvastatin-acid diffusion extracellular to periplasm | atorvastatin-acid [extracellular space] ⇌ atorvastatin-acid [periplasm] | several | - | - | -
atorvastatin-acyl-glucuronide / G2 diffusion extracellular to periplasm | atorvastatin-acyl-glucuronide / G2 [extracellular space] ⇌ atorvastatin-acyl-glucuronide / G2 [periplasm] | several | - | - | -
Glucuronate transport in via proton symport atorvastatin-acyl-glucuronide / G2, periplasmatic | atorvastatin-acyl-glucuronide / G2 [periplasm] + H+ [periplasm] → atorvastatin-acyl-glucuronide / G2 [cytosol] + H+ [cytosol] | several | - | - | -
atorvastatin-ether-glucuronide -G1 diffusion extracellular to periplasm | atorvastatin-ether-glucuronide -G1 [extracellular space] ⇌ atorvastatin-ether-glucuronide -G1 [periplasm] | several | - | - | -
Glucuronate transport in via proton symport atorvastatin-ether-glucuronide -G1, periplasmatic | atorvastatin-ether-glucuronide -G1 [periplasm] + H+ [periplasm] → atorvastatin-ether-glucuronide -G1 [cytosol] + H+ [cytosol] | several | - | - | -
atorvastatin-lactone-ether-glucuronide / G3 diffusion extracellular to periplasm | atorvastatin-lactone-ether-glucuronide / G3 [extracellular space] ⇌ atorvastatin-lactone-ether-glucuronide / G3 [periplasm] | several | - | - | -
Glucuronate transport in via proton symport atorvastatin-lactone-ether-glucuronide / G3, periplasmatic | atorvastatin-lactone-ether-glucuronide / G3 [periplasm] + H+ [periplasm] → atorvastatin-lactone-ether-glucuronide / G3 [cytosol] + H+ [cytosol] | several | - | - | -
beta-glucuronidase reaction product export atorvastatin-lactone, periplasmatic | atorvastatin-lactone [cytosol] → atorvastatin-lactone [periplasm] | several | - | - | -
atorvastatin-lactone diffusion extracellular to periplasm | atorvastatin-lactone [extracellular space] ⇌ atorvastatin-lactone [periplasm] | several | - | - | -
Bis-(P-Hydroxy-Phenyl)-Pyridyl-2-Methane Glucuronide diffusion extracellular to periplasm | Bis-(P-Hydroxy-Phenyl)-Pyridyl-2-Methane Glucuronide [extracellular space] ⇌ Bis-(P-Hydroxy-Phenyl)-Pyridyl-2-Methane Glucuronide [periplasm] | several | - | - | -
Glucuronate transport in via proton symport Bis-(P-Hydroxy-Phenyl)-Pyridyl-2-Methane Glucuronide, periplasmatic | Bis-(P-Hydroxy-Phenyl)-Pyridyl-2-Methane Glucuronide [periplasm] + H+ [periplasm] → Bis-(P-Hydroxy-Phenyl)-Pyridyl-2-Methane Glucuronide [cytosol] + H+ [cytosol] | several | - | - | -
beta-glucuronidase reaction product export (Bis-(P-Hydroxyphenyl)-Pyridyl-2-Methane, periplasmatic | (Bis-(P-Hydroxyphenyl)-Pyridyl-2-Methane [cytosol] → (Bis-(P-Hydroxyphenyl)-Pyridyl-2-Methane [periplasm] | several | - | - | -
(Bis-(P-Hydroxyphenyl)-Pyridyl-2-Methane diffusion extracellular to periplasm | (Bis-(P-Hydroxyphenyl)-Pyridyl-2-Methane [extracellular space] ⇌ (Bis-(P-Hydroxyphenyl)-Pyridyl-2-Methane [periplasm] | several | - | - | -
beta-glucuronidase reaction product export BILR 355, periplasmatic | BILR 355 [cytosol] → BILR 355 [periplasm] | several | - | - | -
BILR 355 diffusion extracellular to periplasm | BILR 355 [extracellular space] ⇌ BILR 355 [periplasm] | several | - | - | -
BILR M10 diffusion extracellular to periplasm | BILR M10 [extracellular space] ⇌ BILR M10 [periplasm] | several | - | - | -
Glucuronate transport in via proton symport BILR M10, periplasmatic | BILR M10 [periplasm] + H+ [periplasm] → BILR M10 [cytosol] + H+ [cytosol] | several | - | - | -
BILR M12 diffusion extracellular to periplasm | BILR M12 [extracellular space] ⇌ BILR M12 [periplasm] | several | - | - | -
Glucuronate transport in via proton symport BILR M12, periplasmatic | BILR M12 [periplasm] + H+ [periplasm] → BILR M12 [cytosol] + H+ [cytosol] | several | - | - | -
beta-glucuronidase reaction product export BILR M14, periplasmatic | BILR M14 [cytosol] → BILR M14 [periplasm] | several | - | - | -
BILR M14 diffusion extracellular to periplasm | BILR M14 [extracellular space] ⇌ BILR M14 [periplasm] | several | - | - | -
BILR M15 diffusion extracellular to periplasm | BILR M15 [extracellular space] ⇌ BILR M15 [periplasm] | several | - | - | -
Glucuronate transport in via proton symport BILR M15, periplasmatic | BILR M15 [periplasm] + H+ [periplasm] → BILR M15 [cytosol] + H+ [cytosol] | several | - | - | -
BILR M16 diffusion extracellular to periplasm | BILR M16 [extracellular space] ⇌ BILR M16 [periplasm] | several | - | - | -
Glucuronate transport in via proton symport BILR M16, periplasmatic | BILR M16 [periplasm] + H+ [periplasm] → BILR M16 [cytosol] + H+ [cytosol] | several | - | - | -
beta-glucuronidase reaction product export BILR M7, periplasmatic | BILR M7 [cytosol] → BILR M7 [periplasm] | several | - | - | -
BILR M7 diffusion extracellular to periplasm | BILR M7 [extracellular space] ⇌ BILR M7 [periplasm] | several | - | - | -
Bosentan Glucuronide diffusion extracellular to periplasm | Bosentan Glucuronide [extracellular space] ⇌ Bosentan Glucuronide [periplasm] | several | - | - | -
Glucuronate transport in via proton symport Bosentan Glucuronide, periplasmatic | Bosentan Glucuronide [periplasm] + H+ [periplasm] → Bosentan Glucuronide [cytosol] + H+ [cytosol] | several | - | - | -
beta-glucuronidase reaction product export Bosentan, periplasmatic | Bosentan [cytosol] → Bosentan [periplasm] | several | - | - | -
Bosentan diffusion extracellular to periplasm | Bosentan [extracellular space] ⇌ Bosentan [periplasm] | several | - | - | -
butanesulfonate diffusion extracellular to periplasm | butanesulfonate [extracellular space] ⇌ butanesulfonate [periplasm] | several | - | - | -
butanesulfonate transport via ABC system, periplasmatic | ATP [cytosol] + butanesulfonate [periplasm] + H2O [cytosol] → ADP [cytosol] + butanesulfonate [cytosol] + H+ [cytosol] + phosphate [cytosol] | several | - | - | -
butyrate diffusion extracellular to periplasm | Butyrate [extracellular space] ⇌ Butyrate [periplasm] | several | - | - | -
Butyrate Transport via Proton Symport, Reversible, periplasmatic | Butyrate [periplasm] + H+ [periplasm] ⇌ Butyrate [cytosol] + H+ [cytosol] | several | - | - | -
Benzamide transport via proton symport, periplasm | Benzamide [periplasm] + H+ [periplasm] ⇌ Benzamide [cytosol] + H+ [cytosol] | several | - | - | -
Benzoic Acid Glucuronide diffusion extracellular to periplasm | Benzoic Acid Glucuronide [extracellular space] ⇌ Benzoic Acid Glucuronide [periplasm] | several | - | - | -
Glucuronate transport in via proton symport Benzoic Acid Glucuronide, periplasmatic | Benzoic Acid Glucuronide [periplasm] + H+ [periplasm] → Benzoic Acid Glucuronide [cytosol] + H+ [cytosol] | several | - | - | -
beta-glucuronidase reaction product export Benzoate, periplasmatic | benzoate [cytosol] → benzoate [periplasm] | several | - | - | -
benzoate diffusion extracellular to periplasm | benzoate [extracellular space] ⇌ benzoate [periplasm] | several | - | - | -
calcium(2+) diffusion extracellular to periplasm | calcium(2+) [extracellular space] ⇌ calcium(2+) [periplasm] | several | 3.6.3.8 | - | -
Calcium transport via proton antiport, irreversible, periplasmatic | calcium(2+) [periplasm] + H+ [cytosol] → calcium(2+) [cytosol] + H+ [periplasm] | several | - | - | -
S-carboxy ibuprofen glucuronide diffusion extracellular to periplasm | S-carboxy ibuprofen glucuronide [extracellular space] ⇌ S-carboxy ibuprofen glucuronide [periplasm] | several | - | - | -
Glucuronate transport in via proton symport (in),S-carboxy ibuprofen glucuronide, periplasmatic | S-carboxy ibuprofen glucuronide [periplasm] + H+ [periplasm] → S-carboxy ibuprofen glucuronide [cytosol] + H+ [cytosol] | several | - | - | -
beta-glucuronidase reaction product export,S-carboxy ibuprofen, periplasmatic | S-carboxy ibuprofen [cytosol] → S-carboxy ibuprofen [periplasm] | several | - | - | -
S-carboxy ibuprofen diffusion extracellular to periplasm | S-carboxy ibuprofen [extracellular space] ⇌ S-carboxy ibuprofen [periplasm] | several | - | - | -
Cob(I)alamin diffusion extracellular to periplasm | Cob(I)alamin [extracellular space] ⇌ Cob(I)alamin [periplasm] | several | - | - | -
Cob(1)alamin transport via ABC system, periplasmatic | ATP [cytosol] + Cob(I)alamin [periplasm] + H2O [cytosol] → ADP [cytosol] + Cob(I)alamin [cytosol] + H+ [cytosol] + phosphate [cytosol] | several | 3.6.3.33 | - | -
Cob(II)alamin diffusion extracellular to periplasm | Cob(II)alamin [extracellular space] ⇌ Cob(II)alamin [periplasm] | several | - | - | -
Cob(II)alamin transport via ABC system, periplasmatic | ATP [cytosol] + Cob(II)alamin [periplasm] + H2O [cytosol] → ADP [cytosol] + Cob(II)alamin [cytosol] + H+ [cytosol] + phosphate [cytosol] | several | - | - | -
Carbamazepine Glucuronide diffusion extracellular to periplasm | Carbamazepine Glucuronide [extracellular space] ⇌ Carbamazepine Glucuronide [periplasm] | several | - | - | -
Glucuronate transport in via proton symport Carbamazepine Glucuronide, periplasmatic | Carbamazepine Glucuronide [periplasm] + H+ [periplasm] → Carbamazepine Glucuronide [cytosol] + H+ [cytosol] | several | - | - | -
beta-glucuronidase reaction product export Carbamazepine, periplasmatic | Carbamazepine [cytosol] → Carbamazepine [periplasm] | several | - | - | -
Carbamazepine diffusion extracellular to periplasm | Carbamazepine [extracellular space] ⇌ Carbamazepine [periplasm] | several | - | - | -
cadmium transport out via ABC system, periplasmatic | ATP [cytosol] + Cadmium [cytosol] + H2O [cytosol] → ADP [cytosol] + Cadmium [periplasm] + H+ [cytosol] + phosphate [cytosol] | several | - | - | -
Cadmium diffusion extracellular to periplasm | Cadmium [extracellular space] ⇌ Cadmium [periplasm] | several | - | - | -
CD6168 Glucuronide diffusion extracellular to periplasm | CD6168 Glucuronide [extracellular space] ⇌ CD6168 Glucuronide [periplasm] | several | - | - | -
Glucuronate transport in via proton symport CD6168 Glucuronide, periplasmatic | CD6168 Glucuronide [periplasm] + H+ [periplasm] → CD6168 Glucuronide [cytosol] + H+ [cytosol] | several | - | - | -
beta-glucuronidase reaction product export CD6168, periplasmatic | CD6168 [cytosol] → CD6168 [periplasm] | several | - | - | -
CD6168 diffusion extracellular to periplasm | CD6168 [extracellular space] ⇌ CD6168 [periplasm] | several | - | - | -
L-cysteinylglycine diffusion extracellular to periplasm | L-cysteinylglycine [extracellular space] ⇌ L-cysteinylglycine [periplasm] | several | - | - | -
L-cysteinylglycine transport via ABC system, periplasmatic | ATP [cytosol] + L-cysteinylglycine [periplasm] + H2O [cytosol] → ADP [cytosol] + L-cysteinylglycine [cytosol] + H+ [cytosol] + phosphate [cytosol] | several | - | - | -
Chloramphenicol 3-Glucuronide diffusion extracellular to periplasm | Chloramphenicol 3-Glucuronide [extracellular space] ⇌ Chloramphenicol 3-Glucuronide [periplasm] | several | - | - | -
Glucuronate transport in via proton symport Chloramphenicol 3-Glucuronide, periplasmatic | Chloramphenicol 3-Glucuronide [periplasm] + H+ [periplasm] → Chloramphenicol 3-Glucuronide [cytosol] + H+ [cytosol] | several | - | - | -
beta-glucuronidase reaction product export Chloramphenicol, periplasmatic | Chloramphenicol [cytosol] → Chloramphenicol [periplasm] | several | - | - | -
Chloramphenicol diffusion extracellular to periplasm | Chloramphenicol [extracellular space] ⇌ Chloramphenicol [periplasm] | several | - | - | -
Choline diffusion extracellular to periplasm | Choline [extracellular space] ⇌ Choline [periplasm] | several | - | - | -
choline transport via proton symport, reversible, periplasmatic | Choline [periplasm] + H+ [periplasm] ⇌ Choline [cytosol] + H+ [cytosol] | several | - | - | -
Citrate diffusion extracellular to periplasm | Citrate [extracellular space] ⇌ Citrate [periplasm] | several | - | - | -
Citrate transport via succinate antiport, periplasmatic | Citrate [periplasm] + Succinate [cytosol] ⇌ Citrate [cytosol] + Succinate [periplasm] | several | - | - | -
succinate transport via proton symport (2 H), periplasmatic | 2 H+ [periplasm] + Succinate [periplasm] → 2 H+ [cytosol] + Succinate [cytosol] | several | - | - | -
succinate transport via proton symport, periplasmatic | H+ [periplasm] + Succinate [periplasm] ⇌ H+ [cytosol] + Succinate [cytosol] | several | - | - | -
Succintate transport via proton symport (3 H), periplasmatic | 3 H+ [periplasm] + Succinate [periplasm] → 3 H+ [cytosol] + Succinate [cytosol] | several | - | - | -
Succinate diffusion extracellular to periplasm | Succinate [extracellular space] ⇌ Succinate [periplasm] | several | - | - | -
Carboxycelecoxib Glucuronide diffusion extracellular to periplasm | Carboxycelecoxib Glucuronide [extracellular space] ⇌ Carboxycelecoxib Glucuronide [periplasm] | several | - | - | -
Glucuronate transport in via proton symport Carboxycelecoxib Glucuronide, periplasmatic | Carboxycelecoxib Glucuronide [periplasm] + H+ [periplasm] → Carboxycelecoxib Glucuronide [cytosol] + H+ [cytosol] | several | - | - | -
beta-glucuronidase reaction product export Carboxycelecoxib, periplasmatic | Carboxycelecoxib [cytosol] → Carboxycelecoxib [periplasm] | several | - | - | -
Carboxycelecoxib diffusion extracellular to periplasm | Carboxycelecoxib [extracellular space] ⇌ Carboxycelecoxib [periplasm] | several | - | - | -
Celecoxib Glucuronide diffusion extracellular to periplasm | Celecoxib Glucuronide [extracellular space] ⇌ Celecoxib Glucuronide [periplasm] | several | - | - | -
Glucuronate transport in via proton symport Celecoxib Glucuronide, periplasmatic | Celecoxib Glucuronide [periplasm] + H+ [periplasm] → Celecoxib Glucuronide [cytosol] + H+ [cytosol] | several | - | - | -
beta-glucuronidase reaction product export Celecoxib, periplasmatic | Celecoxib [cytosol] → Celecoxib [periplasm] | several | - | - | -
Celecoxib diffusion extracellular to periplasm | Celecoxib [extracellular space] ⇌ Celecoxib [periplasm] | several | - | - | -
beta-glucuronidase reaction product export Clopidogrel Carboxylic Acid, periplasmatic | Clopidogrel Carboxylic Acid [cytosol] → Clopidogrel Carboxylic Acid [periplasm] | several | - | - | -
Clopidogrel Carboxylic Acid diffusion extracellular to periplasm | Clopidogrel Carboxylic Acid [extracellular space] ⇌ Clopidogrel Carboxylic Acid [periplasm] | several | - | - | -
Clopidogrel Acyl-Beta-D-Glucuronide diffusion extracellular to periplasm | Clopidogrel Acyl-Beta-D-Glucuronide [extracellular space] ⇌ Clopidogrel Acyl-Beta-D-Glucuronide [periplasm] | several | - | - | -
Glucuronate transport in via proton symport Clopidogrel Acyl-Beta-D-Glucuronide, periplasmatic | Clopidogrel Acyl-Beta-D-Glucuronide [periplasm] + H+ [periplasm] → Clopidogrel Acyl-Beta-D-Glucuronide [cytosol] + H+ [cytosol] | several | - | - | -
Chloride diffusion extracellular to periplasm | Chloride [extracellular space] ⇌ Chloride [periplasm] | several | - | - | -
Major Facilitator(MFS) TCDB:2.A.1.14.6, periplasmatic | Chloride [periplasm] ⇌ Chloride [cytosol] | several | - | - | -
carbon dioxide diffusion extracellular to periplasm | CO2 [extracellular space] ⇌ CO2 [periplasm] | several | - | - | -
CO2 Transporter via Diffusion, periplasmatic | CO2 [periplasm] ⇌ CO2 [cytosol] | several | - | - | -
Co2+ diffusion extracellular to periplasm | Co2+ [extracellular space] ⇌ Co2+ [periplasm] | several | - | - | -
cobalt transport in/out via permease (no H+), periplasmatic | Co2+ [cytosol] ⇌ Co2+ [periplasm] | several | - | - | -
L-Carnitine diffusion extracellular to periplasm | L-Carnitine [extracellular space] ⇌ L-Carnitine [periplasm] | several | - | - | -
Carnitine/butyrobetaine antiporter, periplasmatic | L-Carnitine [periplasm] + gamma-butyrobetaine [cytosol] ⇌ L-Carnitine [cytosol] + gamma-butyrobetaine [periplasm] | several | - | - | -
gamma-butyrobetaine diffusion extracellular to periplasm | gamma-butyrobetaine [extracellular space] ⇌ gamma-butyrobetaine [periplasm] | several | - | - | -
beta-glucuronidase reaction product export cerivastatin-M1, periplasmatic | cerivastatin-M1 [cytosol] → cerivastatin-M1 [periplasm] | several | - | - | -
cerivastatin-M1 diffusion extracellular to periplasm | cerivastatin-M1 [extracellular space] ⇌ cerivastatin-M1 [periplasm] | several | - | - | -
beta-glucuronidase reaction product export cerivastatin-M23, periplasmatic | cerivastatin-M23 [cytosol] → cerivastatin-M23 [periplasm] | several | - | - | -
cerivastatin-M23 diffusion extracellular to periplasm | cerivastatin-M23 [extracellular space] ⇌ cerivastatin-M23 [periplasm] | several | - | - | -
cytosine diffusion extracellular to periplasm | cytosine [extracellular space] ⇌ cytosine [periplasm] | several | - | - | -
cytosine transport in via proton symport, periplasmatic | cytosine [periplasm] + H+ [periplasm] → cytosine [cytosol] + H+ [cytosol] | several | - | - | -
crotonobetaine diffusion extracellular to periplasm | crotonobetaine [extracellular space] ⇌ crotonobetaine [periplasm] | several | - | - | -
Crotonobetaine transport, periplasmatic | crotonobetaine [cytosol] → crotonobetaine [periplasm] | several | - | - | -
Cu2+ diffusion extracellular to periplasm | Cu2+ [extracellular space] ⇌ Cu2+ [periplasm] | several | - | - | -
Copper transport via ABC system, periplasmatic | ATP [cytosol] + Cu2+ [periplasm] + H2O [cytosol] → ADP [cytosol] + Cu2+ [cytosol] + H+ [cytosol] + phosphate [cytosol] | several | - | - | -
Copper export via ATPase, periplasmatic | ATP [cytosol] + Cu2+ [cytosol] + H2O [cytosol] → ADP [cytosol] + Cu2+ [periplasm] + H+ [cytosol] + phosphate [cytosol] | several | - | - | -
cerivastatin-M1-glucuronide diffusion extracellular to periplasm | cerivastatin-M1-glucuronide [extracellular space] ⇌ cerivastatin-M1-glucuronide [periplasm] | several | - | - | -

Subsystem: Transport, periplasmatic